Transport, Outer Membrane Porin in an organism or community that the file does not name
Subsystem of Lplantarum.tcds.top4.gramPosN.cim8.manual (NoraBeier/cAAMsGEMs_of_SIHUMIx), a genome-scale metabolic model of an organism or community that the file does not name. It holds 33 reactions.
The model file names no subsystems; reactions are grouped by the subsystem or pathway that their identifiers have in BiGG, VMH, KEGG or MetaCyc, so a group may be only a fragment of its pathway.

- N-Acetyl-D-glucosamine [extracellular space] ⇌ N-Acetyl-D-glucosamine [periplasm]. N-Acetyl-D-glucosamine transport via diffusion (extracellular to periplasm), no gene assigned.
- N-Acetylmuramate [extracellular space] → N-Acetylmuramate [periplasm]. N-acetylmuramate transport via diffusion (extracellular to periplasm), no gene assigned.
- D-Alanyl-D-alanine [extracellular space] ⇌ D-Alanyl-D-alanine [periplasm]. D-alanyl-D-alanine (DalaDala) transport via diffusion (extracellular to periplasm), no gene assigned.
- L-Alanine [extracellular space] ⇌ L-Alanine [periplasm]. L-alanine transport via diffusion (extracellular to periplasm), no gene assigned.
- Arbutin [extracellular space] → Arbutin [periplasm]. Arbutin transport via diffusion (extracellular to periplasm), no gene assigned.
- L-Arginine [extracellular space] ⇌ L-Arginine [periplasm]. L-arginine transport via diffusion (extracellular to periplasm), no gene assigned.
- Beta-Alanine [extracellular space] ⇌ Beta-Alanine [periplasm]. Beta-alanine transport via diffusion (extracellular to periplasm), no gene assigned.
- Cadmium [extracellular space] ⇌ Cadmium [periplasm]. Cadmium (Cd+2) transport via diffusion (extracellular to periplasm), no gene assigned.
- N,N'-diacetylchitobiose [extracellular space] ⇌ N,N'-diacetylchitobiose [periplasm]. Chitobiose transport via diffusion (extracellular to periplasm), no gene assigned.
- CO2 [extracellular space] ⇌ CO2 [periplasm]. CO2 transport via diffusion (extracellular to periplasm), spontaneous (no gene).
- Cu+ [extracellular space] ⇌ Cu+ [periplasm]. Copper (Cu+1) transport via diffusion (extracellular to periplasm), no gene assigned.
- L-Cysteine [extracellular space] ⇌ L-Cysteine [periplasm]. L-cysteine transport via diffusion (extracellular to periplasm), no gene assigned.
- D-Serine [extracellular space] ⇌ D-Serine [periplasm]. D-serine transport via diffusion (extracellular to periplasm), no gene assigned.
- Iron (Fe3+) [extracellular space] ⇌ Iron (Fe3+) [periplasm]. Iron (III) transport via diffusion (extracellular to periplasm), no gene assigned.
- D-Fructose [extracellular space] ⇌ D-Fructose [periplasm]. D-fructose transport via diffusion (extracellular to periplasm), no gene assigned.
- Sn-Glycero-3-phosphoethanolamine [extracellular space] ⇌ Sn-Glycero-3-phosphoethanolamine [periplasm]. Glycero-3-phosphoethanolamine transport via diffusion (extracellular to periplasm), no gene assigned.
- Glycerophosphoglycerol [extracellular space] ⇌ Glycerophosphoglycerol [periplasm]. Glycerophoglycerol transport via diffusion (extracellular to periplasm), no gene assigned.
- D-Glucose [extracellular space] ⇌ D-Glucose [periplasm]. Glucose transport via diffusion (extracellular to periplasm), no gene assigned.
- Glycine [extracellular space] ⇌ Glycine [periplasm]. Glycine transport via diffusion (extracellular to periplasm), no gene assigned.
- Reduced glutathione [extracellular space] ⇌ Reduced glutathione [periplasm]. Glutathione transport via diffusion (extracellular to periplasm), no gene assigned.
- H2O [extracellular space] ⇌ H2O [periplasm]. H2O transport via diffusion (extracellular to periplasm), spontaneous (no gene).
- L-Isoleucine [extracellular space] ⇌ L-Isoleucine [periplasm]. L-isoleucine transport via diffusion (extracellular to periplasm), no gene assigned.
- Potassium [extracellular space] ⇌ Potassium [periplasm]. Potassium transport via diffusion (extracellular to periplasm), no gene assigned.
- Methanol [extracellular space] ⇌ Methanol [periplasm]. Methanol transport via diffusion (extracellular to periplasm), spontaneous (no gene).
- L-Methionine [extracellular space] ⇌ L-Methionine [periplasm]. L-methionine transport via diffusion (extracellular to periplasm), no gene assigned.
- Manganese [extracellular space] ⇌ Manganese [periplasm]. Manganese (Mn+2) transport via diffusion (extracellular to periplasm), no gene assigned.
- Ammonium [extracellular space] ⇌ Ammonium [periplasm]. Ammonia transport via diffusion (extracellular to periplasm), spontaneous (no gene).
- NMN [extracellular space] ⇌ NMN [periplasm]. NMN transport via diffusion (extracellular to periplasm), no gene assigned.
- O2 [extracellular space] ⇌ O2 [periplasm]. Oxygen transport via diffusion (extracellular to periplasm), spontaneous (no gene).
- L-Serine [extracellular space] ⇌ L-Serine [periplasm]. L-serine transport via diffusion (extracellular to periplasm), no gene assigned.
- Sulfite [extracellular space] ⇌ Sulfite [periplasm]. Sulfite transport via diffusion (extracellular to periplasm), no gene assigned.
- L-Threonine [extracellular space] ⇌ L-Threonine [periplasm]. L-threonine transport via diffusion (extracellular to periplasm), no gene assigned.
- L-Valine [extracellular space] ⇌ L-Valine [periplasm]. L-valine transport via diffusion (extracellular to periplasm), no gene assigned.